CL_bin_17_pep (JianfengLiu1/Biohydrogen_GEMs_iMeta): Secondary transporters
Organism: an organism or community that the file does not name
5 reactions and 3 genes.
The model file names no subsystems; reactions are grouped by the subsystem or pathway that their identifiers have in BiGG, VMH, KEGG or MetaCyc, so a group may be only a fragment of its pathway.

- 4-aminobenzoate-glutamate [extracellular space] + H+ [extracellular space] -> 4-aminobenzoate-glutamate [cytosol] + H+ [cytosol]. ABG4t2, encoded by CL_bin_17_GM001020.
- Calcium [cytosol] + Sodium [extracellular space] <-> Calcium [extracellular space] + Sodium [cytosol]. CAt6, no gene assigned.
- H+ [extracellular space] + L-Malate [cytosol] -> H+ [cytosol] + L-Malate [extracellular space]. MALt3r, encoded by CL_bin_17_GM001170.
- H+ [extracellular space] + D-Sorbitol [extracellular space] -> H+ [cytosol] + D-Sorbitol [cytosol]. D sorbitol transport in via proton symport, no gene assigned.
- Sodium [extracellular space] + Phosphate [extracellular space] -> Sodium [cytosol] + Phosphate [cytosol]. Major Facilitator(MFS) TCDB:2.A.1.14.6, encoded by CL_bin_17_GM001242.

Genes: CL_bin_17_GM001020, CL_bin_17_GM001170, CL_bin_17_GM001242